EMBL GEMs Rubrobacter radiotolerans RSPS 4: Methylglyoxal Metabolism
Organism: Rubrobacter radiotolerans RSPS 4
7 reactions and 11 genes.
The model file names no subsystems; reactions are grouped by the subsystem or pathway that their identifiers have in BiGG, VMH, KEGG or MetaCyc, so a group may be only a fragment of its pathway.

reaction | equation | compartment | EC | gene rule | PMID
MGSA: Methylglyoxal synthase | Dihydroxyacetone phosphate => Methylglyoxal + Phosphate | cytosol | 4.2.3.3 | WP_084263624.1 (can also be spontaneous) | -
ALR2: Aldose reductase (methylglyoxal) | H+ + Methylglyoxal + Nicotinamide adenine dinucleotide phosphate - reduced => Acetol + Nicotinamide adenine dinucleotide phosphate | cytosol | 1.1.1.- | WP_038685177.1 or WP_041339149.1 or WP_051589719.1 | -
LALDO2x: D-Lactaldehyde:NAD+ 1-oxidoreductase | H+ + Methylglyoxal + Nicotinamide adenine dinucleotide - reduced => D-Lactaldehyde + Nicotinamide adenine dinucleotide | cytosol | 1.1.1.79 | WP_051589952.1 | -
LCARR: Lacaldehyde reductase (R-propane-1,2-diol forming) | H+ + D-Lactaldehyde + Nicotinamide adenine dinucleotide - reduced <=> (R)-Propane-1,2-diol + Nicotinamide adenine dinucleotide | cytosol | 1.1.1.77 | - | -
LALDO3: L-Lactaldehyde:NADP+ 1-oxidoreductase | H+ + Methylglyoxal + Nicotinamide adenine dinucleotide phosphate - reduced => L-Lactaldehyde + Nicotinamide adenine dinucleotide phosphate | cytosol | 1.2.1.49 | - | -
LGTHL: Lactoylglutathione lyase | Reduced glutathione + Methylglyoxal => (R)-S-Lactoylglutathione | cytosol | 4.4.1.5 | WP_038680953.1 or WP_038682428.1 or WP_038682976.1 | -
GLYOX: Hydroxyacylglutathione hydrolase | H2O + (R)-S-Lactoylglutathione => Reduced glutathione + H+ + D-Lactate | cytosol | 3.1.2.6 | WP_038680198.1 or WP_051589474.1 or WP_051590052.1 | -